Gut microbiome atlas model msp_0015: Primary bile acid biosynthesis
Organism: Roseburia faecis (metagenomic species pangenome msp_0015)
8 reactions.
The model file names no subsystems; reactions are grouped by the subsystem or pathway that their identifiers have in BiGG, VMH, KEGG or MetaCyc, so a group may be only a fragment of its pathway.

1. Taurocholate amidohydrolase (rxn02015), EC 3.5.1.24
   H2O + Taurocholate ⇌ Taurine + Cholate  (cytosol)

2. chenodeoxycholoyltaurine amidohydrolase (rxn02796), EC 3.5.1.24, 3.5.1.74
   H2O + Taurochenodeoxycholate ⇌ Taurine + Chenodiol  (cytosol)

3. Glycochenodeoxycholate amidohydrolase (rxn02795), EC 3.5.1.24
   H2O + Glycochenodeoxycholate ⇌ Glycine + Chenodiol  (cytosol)

4. Glycocholate amidohydrolase (rxn04068), EC 3.5.1.24
   H2O + Glycocholate ⇌ Glycine + Cholate  (cytosol)

5. 3alpha,7alpha-Dihydroxy-5beta-cholestane:NAD+ oxidoreductase (rxn03292), EC 1.1.1.50, 1.1.1.53
   NADH + H+ + 7alpha-Hydroxy-5beta-cholestan-3-one → NAD + 5beta-Cholestane-3alpha,7alpha-diol  (cytosol)

6. 3alpha,7alpha-Dihydroxy-5beta-cholestane:NADP+ oxidoreductase (rxn03293), EC 1.1.1.50, 1.1.1.53
   NADPH + H+ + 7alpha-Hydroxy-5beta-cholestan-3-one → NADP + 5beta-Cholestane-3alpha,7alpha-diol  (cytosol)

7. 3alpha,7alpha,12alpha-Trihydroxy-5beta-cholestane:NAD+ (rxn03295), EC 1.1.1.50, 1.1.1.53
   NADH + H+ + 7alpha,12alpha-Dihydroxy-5beta-cholestan-3-one → NAD + 3alpha,7alpha,12alpha-Trihydroxycoprostane  (cytosol)

8. 3alpha,7alpha,12alpha-Trihydroxy-5beta-cholestane:NADP+ (rxn03296), EC 1.1.1.50, 1.1.1.53
   NADPH + H+ + 7alpha,12alpha-Dihydroxy-5beta-cholestan-3-one → NADP + 3alpha,7alpha,12alpha-Trihydroxycoprostane  (cytosol)